A KEGG organism pathway
Organism: Pseudomonas sp. CCOS 191 (Prokaryotes > Bacteria > other Gammaproteobacteria > Pseudomonas)
Projected from a reference pathway through KEGG orthologs, so not all of it need apply to this organism.

Reactions:
- L-Methionine => S-Adenosyl-L-methionine. Orthophosphate + Diphosphate + S-Adenosyl-L-methionine <=> ATP + L-Methionine + H2O (R00177, EC 2.5.1.6). Catalysed by S-adenosylmethionine synthetase: metK (CCOS191_0522).
- cis-beta-D-Glucosyl-2-hydroxycinnamate => cis-2-Hydroxycinnamate. cis-beta-D-Glucosyl-2-hydroxycinnamate + H2O <=> cis-2-Hydroxycinnamate + D-Glucose (R04998, EC 3.2.1.21). Catalysed by beta-glucosidase: bglX (CCOS191_4242).
- 3-Dehydroshikimate => 3,5-Dehydroshikimate. 3-Dehydroshikimate + NADP+ <=> 3,5-Dehydroshikimate + NADPH + H+ (R12885, EC 1.1.1.25). Catalysed by shikimate dehydrogenase: aroE1 (CCOS191_0032).

Name of this pathway: Biosynthesis of various plant secondary metabolites - Pseudomonas sp. CCOS 191
KEGG pathway psec00999
Class: Metabolism > Biosynthesis of other secondary metabolites
